iJO1366 (dn8-bit/Muacc): Histidine Metabolism
Organism: Escherichia coli str. K-12 substr. MG1655
10 reactions and 9 genes.

1. phosphoribosylpyrophosphate synthetase, EC 2.7.6.1
   alpha-D-Ribose 5-phosphate + ATP <-> AMP + H+ + 5-Phospho-alpha-D-ribose 1-diphosphate  (cytoplasm)
   Genes: prs

2. ATP phosphoribosyltransferase, EC 2.4.2.17
   ATP + 5-Phospho-alpha-D-ribose 1-diphosphate -> Diphosphate + 1-(5-Phosphoribosyl)-ATP  (cytoplasm)
   Genes: hisG

3. phosphoribosyl-ATP pyrophosphatase, EC 3.6.1.31
   H2O + 1-(5-Phosphoribosyl)-ATP -> Diphosphate + 1-(5-Phosphoribosyl)-AMP + H+  (cytoplasm)
   Genes: hisI

4. phosphoribosyl-AMP cyclohydrolase, EC 3.5.4.19
   1-(5-Phosphoribosyl)-AMP + H2O -> 1-(5-Phosphoribosyl)-5-[(5-phosphoribosylamino)methylideneamino]imidazole-4-carboxamide  (cytoplasm)
   Genes: hisI

5. 1-(5-phosphoribosyl)-5-[(5-phosphoribosylamino)methylideneamino)imidazole-4-carboxamide isomerase, EC 5.3.1.16
   1-(5-Phosphoribosyl)-5-[(5-phosphoribosylamino)methylideneamino]imidazole-4-carboxamide <-> 5-[(5-phospho-1-deoxyribulos-1-ylamino)methylideneamino]-1-(5-phosphoribosyl)imidazole-4-carboxamide  (cytoplasm)
   Genes: hisA

6. Imidazole-glycerol-3-phosphate synthase, EC 2.4.2.-, 4.1.3.-, 4.3.2.
   L-Glutamine + 5-[(5-phospho-1-deoxyribulos-1-ylamino)methylideneamino]-1-(5-phosphoribosyl)imidazole-4-carboxamide -> 5-Amino-1-(5-Phospho-D-ribosyl)imidazole-4-carboxamide + H+ + D-erythro-1-(Imidazol-4-yl)glycerol 3-phosphate + L-Glutamate  (cytoplasm)
   Genes: hisH and hisF

7. imidazoleglycerol-phosphate dehydratase, EC 4.2.1.19
   D-erythro-1-(Imidazol-4-yl)glycerol 3-phosphate -> 3-(Imidazol-4-yl)-2-oxopropyl phosphate + H2O  (cytoplasm)
   Genes: hisB

8. histidinol-phosphate transaminase, EC 2.6.1.9
   3-(Imidazol-4-yl)-2-oxopropyl phosphate + L-Glutamate -> L-Histidinol phosphate + 2-Oxoglutarate  (cytoplasm)
   Genes: hisC

9. histidinol-phosphatase, EC 3.1.3.15
   L-Histidinol phosphate + H2O -> L-Histidinol + Phosphate  (cytoplasm)
   Genes: hisB

10. histidinol dehydrogenase, EC 1.1.1.23
   L-Histidinol + 2 Nicotinamide adenine dinucleotide + H2O -> 3 H+ + L-Histidine + 2 Nicotinamide adenine dinucleotide - reduced  (cytoplasm)
   Genes: hisD